Propanoate metabolism in Streptococcus mutans TCI 196
Subsystem of AGORA2 Streptococcus mutans TCI 196, a genome-scale metabolic model of Streptococcus mutans TCI 196, version 2.01. It holds 9 reactions and 16 genes.

1. 2-Hydroxybutyrate:NAD+ Oxidoreductase, EC 1.1.1.27
   2-Hydroxybutyrate + NAD+ ⇌ 2-Oxobutanoate + H+ + NADH  (cytosol)
   Genes: K9M_RS0104985 or I6L88_RS03870 [WP_002262228.1]

2. 2-Oxobutanoate formate lyase, EC 2.3.1.54
   2-Oxobutanoate + CoA → Formate + Propanoyl-CoA  (cytosol)
   Genes: K9M_RS0101720 or K9M_RS0102140

3. Phosphate acetyltransferase, EC 2.3.1.8
   phosphate + Propanoyl-CoA → CoA + Propanoyl phosphate  (cytosol)
   Genes: K9M_RS0104655 or pta [WP_002267685.1]

4. Propionate kinase, EC 2.7.2.1
   ADP + Propanoyl phosphate ⇌ ATP + Propionate  (cytosol)
   Genes: K9M_RS0105800 or I6L88_RS00060 [WP_002263443.1] or K9M_RS0108720 or WP_002282158.1

5. S 2 Methyl 3 oxopropanoyl CoA pyruvate carboxyltransferase
   (S)-methylmalonyl-CoA(5-) + Pyruvate ⇌ Oxaloacetate + Propanoyl-CoA  (cytosol)
   Genes: K9M_RS0103815 or WP_019313586.1

6. Malonyl CoA pyruvate carboxytransferase
   Malonyl-CoA + Pyruvate ⇌ Acetyl-CoA + Oxaloacetate  (cytosol)
   Genes: WP_019313586.1 or K9M_RS0103815

7. Acetoacetyl Coenzyme A:Acetate Coa-Transferase, EC 6.2.1.16
   Acetoacetate + ATP + CoA → Acetoacetyl-CoA + AMP + Diphosphate  (cytosol)
   Genes: unknown gene and K9M_RS0106015

8. ATP:branched-chain-fatty-acid 1-phosphotransferase
   ATP + H+ + Isobutyrate, 2-Methylpropanoate ⇌ 2-Methylpropanoyl phosphate + ADP  (cytosol)
   Genes: WP_019313708.1

9. 3-Oxopropanoate:NADP+ oxidoreductase (decarboxylating, CoA-acetylating)
   CoA + 3-oxopropanoate + NADP+ ⇌ H+ + Malonyl-CoA + NADPH  (cytosol)
   Genes: I6L88_RS04405 [WP_002263802.1] or K9M_RS0104405

Genes: K9M_RS0104985, I6L88_RS03870, K9M_RS0106015, WP_019313708.1, WP_019313586.1, K9M_RS0103815, I6L88_RS04405, K9M_RS0104405, K9M_RS0101720, K9M_RS0102140, K9M_RS0105800, I6L88_RS00060, K9M_RS0108720, WP_002282158.1, K9M_RS0104655, pta